One subsystem of AGORA2 Campylobacter jejuni jejuni NCTC 11168, a genome-scale metabolic model of Campylobacter jejuni jejuni NCTC 11168, version 2.01: 5 reactions and 2 genes.

1. Chloramphenicol Microbiota nitroreduction
   Chloramphenicol + proton + Nicotinamide adenine dinucleotide phosphate - reduced <=> Water + Nicotinamide adenine dinucleotide phosphate + Nitrosochloramphenicol  (cytosol)
   Genes: 192222.6.1046.peg or 192222.6.1047.peg

2. Cytochrome Cbb3 oxidase (Ubiquinol), periplasmatic
   4 proton [cytosol] + 0.5 O2 [cytosol] + Ubiquinol-8 [cytosol] => Water [cytosol] + 4 proton [periplasm] + Ubiquinone-8 [cytosol]

3. Clonazepam Microbiota nitroreduction
   Clonazepam + 3 proton + 3 Nicotinamide adenine dinucleotide phosphate - reduced <=> 7-Aminoclonazepam + 2 Water + 3 Nicotinamide adenine dinucleotide phosphate  (cytosol)
   Genes: 192222.6.1046.peg or 192222.6.1047.peg

4. H+/K+ Gastric/Non-Gastric P-ATPase And ABC ATPase, periplasmatic, EC 3.6.3.10, 3.6.3.12
   ATP [cytosol] + Water [cytosol] + potassium [periplasm] => ADP [cytosol] + proton [periplasm] + potassium [cytosol] + hydrogenphosphate [cytosol]

5. Nitrazepam Microbiota nitroreduction
   3 proton + 3 Nicotinamide adenine dinucleotide phosphate - reduced + Nitrazepam, Benzalin, Neozepam <=> 7-Amino Nitrozepam + 2 Water + 3 Nicotinamide adenine dinucleotide phosphate  (cytosol)
   Genes: 192222.6.1046.peg or 192222.6.1047.peg

Subsystem: Drug metabolism